Arginine and proline metabolism in Nevskia ramosa DSM 11499
Subsystem of AGORA 1.03 Nevskia ramosa DSM 11499, a genome-scale metabolic model of Nevskia ramosa DSM 11499. It holds 32 reactions and 35 genes.

1. 1-Pyrroline-4-hydroxy-2-carboxylate aminohydrolase (decyclizing)
   1-Pyrroline-4-hydroxy-2-carboxylate + Water + proton ⇌ 2,5-Dioxopentanoate + Ammonium  (cytosol)
   Genes: g.207204.CDS.2832

2. N-acetylornithine carbamoyltransferase
   N(2)-acetyl-L-ornithine + Carbamoyl phosphate → N-Acetyl-L-citrulline + hydrogenphosphate  (cytosol)
   Genes: g.207204.CDS.605

3. acetylornithine transaminase, EC 2.6.1.11
   N(2)-acetyl-L-ornithine + 2-Oxoglutarate ⇌ 2-acetamido-5-oxopentanoate + L-glutamate(1-)  (cytosol)
   Genes: g.207204.CDS.1952

4. glutamate 5-kinase, EC 2.7.2.11
   ATP + L-glutamate(1-) → ADP + L-Glutamate 5-phosphate  (cytosol)
   Genes: g.207204.CDS.296

5. Glutamate-5-semialdehyde dehydrogenase, reversible
   L-Glutamate 5-phosphate + proton + Nicotinamide adenine dinucleotide phosphate - reduced ⇌ L-Glutamate 5-semialdehyde + Nicotinamide adenine dinucleotide phosphate + hydrogenphosphate  (cytosol)
   Genes: g.207204.CDS.1572

6. ornithine transacetylase, EC 2.3.1.35
   N(2)-acetyl-L-ornithine + L-glutamate(1-) ⇌ N-acetyl-L-glutamate(2-) + Ornithine  (cytosol)
   Genes: g.207204.CDS.1224

7. acetylglutamate kinase, EC 2.7.2.8
   N-acetyl-L-glutamate(2-) + ATP → N-acetyl-L-gamma-glutamyl phosphate(3-) + ADP  (cytosol)
   Genes: g.207204.CDS.1439 or g.207204.CDS.1439

8. putative succinylornthine synthesis (hypothetical reaction)
   Ornithine + Succinate → Water + N2-Succinyl-L-ornithine  (cytosol)

9. Succinylornithine transaminase, EC 2.6.1.81
   2-Oxoglutarate + N2-Succinyl-L-ornithine → L-glutamate(1-) + N2-Succinyl-L-glutamate 5-semialdehyde  (cytosol)
   Genes: g.207204.CDS.1952

10. Succinylglutamic semialdehyde dehydrogenase, EC 1.2.1.71
   Water + Nicotinamide adenine dinucleotide + N2-Succinyl-L-glutamate 5-semialdehyde → 2 proton + Nicotinamide adenine dinucleotide - reduced + N2-Succinyl-L-glutamate  (cytosol)
   Genes: g.207204.CDS.2707

11. N-succinyl-L-ornithine transcarbamylase
   Carbamoyl phosphate + N2-Succinyl-L-ornithine → hydrogenphosphate + N-succinyl-L-citrulline  (cytosol)

12. N-succinyl-L-citrulline desuccinylase (spontaneous)
   Water + N-succinyl-L-citrulline → L-citrulline + proton + Succinate  (cytosol)

13. Adenosylmethionine decarboxylase
   S-Adenosyl-L-methionine + proton ⇌ S-Adenosylmethioninamine + carbon dioxide  (cytosol)
   Genes: g.207204.CDS.760

14. allophanate hydrolase, EC 3.5.1.54
   Allophanate + Water + 3 proton → 2 carbon dioxide + 2 Ammonium  (cytosol)
   Genes: g.207204.CDS.3966

15. arginine decarboxylase, EC 4.1.1.19
   L-argininium(1+) + proton → agmatinium(2+) + carbon dioxide  (cytosol)
   Genes: g.207204.CDS.1235

16. Agmantine deiminase
   agmatinium(2+) + Water → N-Carbamoylputrescine + Ammonium  (cytosol)
   Genes: g.207204.CDS.2513

17. N-Carbamoylputrescine amidase
   Water + 2 proton + N-Carbamoylputrescine → carbon dioxide + Ammonium + Putrescine  (cytosol)
   Genes: g.207204.CDS.2599

18. Arginine succinyltransferase, EC 2.3.1.109
   L-argininium(1+) + Succinyl-CoA → Coenzyme A + proton + N2-Succinyl-L-arginine  (cytosol)
   Genes: g.207204.CDS.2761

19. Succinylarginine dihydrolase, EC 3.5.3.23
   2 Water + 2 proton + N2-Succinyl-L-arginine → carbon dioxide + 2 Ammonium + N2-Succinyl-L-ornithine  (cytosol)
   Genes: g.207204.CDS.2867

20. L-Erythro-4-Hydroxyglutamate:2-Oxoglutarate Aminotransferase, EC 2.6.1.23
   2-Oxoglutarate + erythro-4-hydroxy-L-glutamate(1-) → 4-hydroxy-2-oxoglutarate(2-) + L-glutamate(1-)  (cytosol)
   Genes: g.207204.CDS.712 or g.207204.CDS.2117 or g.207204.CDS.3921 or g.207204.CDS.1263

21. 2-dehydro-3-deoxy-phosphogluconate aldolase, EC 4.1.3.16, 4.1.3.42
   4-hydroxy-2-oxoglutarate(2-) ⇌ glyoxylate + pyruvate  (cytosol)
   Genes: (g.207204.CDS.3888 and g.207204.CDS.3888) or g.207204.CDS.3888

22. gamma-glutamyl-gamma aminobutyric acid dehydrogenase, EC 1.2.1.-
   gamma-glutamyl-gamma-butyraldehyde + Water + Nicotinamide adenine dinucleotide phosphate ⇌ gamma-glutamyl-gamma aminobutyric acid + 2 proton + Nicotinamide adenine dinucleotide phosphate - reduced  (cytosol)
   Genes: g.207204.CDS.1154

23. Gamma-glutamyl-gamma aminobutyric acid dehydrogenase, NAD
   gamma-glutamyl-gamma-butyraldehyde + Water + Nicotinamide adenine dinucleotide ⇌ gamma-glutamyl-gamma aminobutyric acid + 2 proton + Nicotinamide adenine dinucleotide - reduced  (cytosol)
   Genes: g.207204.CDS.1154

24. methylthioadenosine nucleosidase, EC 3.2.2.16, 3.2.2.9
   5-Methylthioadenosine + Water → 5-Methylthio-D-ribose + Adenine  (cytosol)
   Genes: g.207204.CDS.1283 and g.207204.CDS.1283

25. 5-Methylthioadenosine Phosphorylase, EC 2.4.2.28
   5-Methylthioadenosine + hydrogenphosphate → 5-Methylthio-5-deoxy-D-ribose 1-phosphate + Adenine  (cytosol)
   Genes: g.207204.CDS.1849 or g.207204.CDS.3991

26. 5-Methylthioribose-1-Phosphate Isomerase, EC 5.3.1.23
   5-Methylthio-5-deoxy-D-ribose 1-phosphate ⇌ 5-Methylthio-5-deoxy-D-ribulose 1-phosphate  (cytosol)
   Genes: g.207204.CDS.2776

27. 5-Methylthio-5-Deoxy-D-Ribulose 1-Phosphate Dehydratase, EC 4.2.1.109
   5-Methylthio-5-deoxy-D-ribulose 1-phosphate → 2,3-diketo-5-methylthio-1-phosphopentane + Water  (cytosol)
   Genes: g.207204.CDS.946

28. L-ProlineNADP+ 5-oxidoreductase
   Nicotinamide adenine dinucleotide phosphate + L-proline ⇌ 1-Pyrroline-5-carboxylate + 2 proton + Nicotinamide adenine dinucleotide phosphate - reduced  (cytosol)
   Genes: g.207204.CDS.3365

29. L-ProlineNAD+ 5-Oxidoreductase, EC 1.5.1.2, 1.5.99.8
   Nicotinamide adenine dinucleotide + L-proline → 1-Pyrroline-5-carboxylate + 2 proton + Nicotinamide adenine dinucleotide - reduced  (cytosol)
   Genes: g.207204.CDS.3365

30. Proline Dehydrogenase, EC 1.5.-.-, 1.5.99.8
   Flavin adenine dinucleotide oxidized + L-proline → 1-Pyrroline-5-carboxylate + Flavin adenine dinucleotide reduced + proton  (cytosol)
   Genes: g.207204.CDS.3381

31. Proline dehydrogenase (trans-4-Hydroxy-L-proline)
   trans-4-hydroxy-L-proline + Flavin adenine dinucleotide oxidized ⇌ L-1-Pyrroline-3-hydroxy-5-carboxylate + Flavin adenine dinucleotide reduced + proton  (cytosol)
   Genes: g.207204.CDS.3381

32. urease, EC 3.5.1.5
   Water + 2 proton + Urea → carbon dioxide + 2 Ammonium  (cytosol)
   Genes: (g.207204.CDS.3961 and g.207204.CDS.3947 and g.207204.CDS.3953) or (g.207204.CDS.3981 and g.207204.CDS.3968 and g.207204.CDS.3984 and g.207204.CDS.4017)